Path2Models BMID000000141583: Glycine, serine and threonine metabolism
Organism: Helicobacter felis (strain ATCC 49179 / NCTC 12436 / CS1)
22 reactions and 29 genes.
The model assigns no subsystems; reactions are grouped by the KEGG pathway of their KEGG reaction, so a group may be only a fragment of its pathway. Arrows are two-way because the pipeline did not curate directions.

- ATP + L-aspartate(1-) <=> 4-phosphonato-L-aspartic acid(2-) + ADP in the intracellular. ATP:L-aspartate 4-phosphotransferase (EC 2.7.2.4), encoded by HFELIS_RS01990 or MetaCyc_GHMC_398_MONOMER.
- H(+) + 4-phosphonato-L-aspartic acid(2-) + NADPH <=> L-aspartate 4-semialdehyde + NADP(+) + phosphate in the intracellular. L-Aspartate-4-semialdehyde:NADP+ oxidoreductase (phosphorylating) (EC 1.2.1.11), encoded by asd or MetaCyc_GHMC_562_MONOMER.
- H(+) + NADH(2-) + L-aspartate 4-semialdehyde <=> L-homoserine zwitterion + NAD(+) in the intracellular. L-Homoserine:NAD+ oxidoreductase (EC 1.1.1.3), encoded by HFELIS_RS07365.
- H(+) + O-phosphonato-L-homoserine(2-) + ADP <=> ATP + L-homoserine zwitterion in the intracellular. ATP:L-homoserine O-phosphotransferase (EC 2.7.1.39), encoded by thrB or MetaCyc_GHMC_420_MONOMER.
- H(+) + L-aspartate 4-semialdehyde + NADPH <=> L-homoserine zwitterion + NADP(+) in the intracellular. L-homoserine:NADP+ oxidoreductase (EC 1.1.1.3), encoded by HFELIS_RS07365 or MetaCyc_GHMC_1481_MONOMER.
- H(+) + NADH(2-) + 3-phospho-hydroxypyruvate <=> 3-phospho-D-glycerate + NAD(+) in the intracellular. 3-Phospho-D-glycerate:NAD+ 2-oxidoreductase (EC 1.1.1.95), encoded by serA or MetaCyc_GHMC_1459_MONOMER.
- 3-phospho-D-glycerate <=> 2-phospho-D-glycerate in the intracellular. 2-Phospho-D-glycerate 2,3-phosphomutase (EC 5.4.2.1, 5.4.2.4), encoded by gpmI or MetaCyc_GHMC_972_MONOMER.
- 2 H(+) + NADH(2-) + L-2-amino-3-oxobutanoate <=> L-threonine zwitterion + NAD(+) in the intracellular. L-threonine:NAD+ oxidoreductase (EC 1.1.1.103), encoded by MetaCyc_GHMC_441_MONOMER.
- O-phosphonato-L-homoserine(2-) + H2O <=> L-threonine zwitterion + phosphate in the intracellular. O-phospho-L-homoserine phosphate-lyase (adding water;L-threonine-forming) (EC 4.2.3.1, 4.2.99.2), encoded by thrC or MetaCyc_GHMC_1001_MONOMER.
- NH4(+) + 2-oxobutanoate <=> L-threonine zwitterion in the intracellular. L-threonine ammonia-lyase (2-oxobutanoate-forming) (EC 4.3.1.19), encoded by MetaCyc_GHMC_116_MONOMER.
- H2O + O-phospho-L-serine <=> L-serine + phosphate in the intracellular. O-phospho-L-serine phosphohydrolase (EC 3.1.3.2, 3.1.3.26, 3.1.3.3, 3.1.3.8), encoded by serB or MetaCyc_GHMC_763_MONOMER.
- (6R)-5,10-methylenetetrahydrofolate + H2O + glycine <=> L-serine + (6S)-5,6,7,8-tetrahydrofolate in the intracellular. 5,10-Methylenetetrahydrofolate:glycine hydroxymethyltransferase (EC 2.1.2.1), encoded by HFELIS_RS06485 or MetaCyc_GHMC_1305_MONOMER.
- NH4(+) + pyruvate <=> L-serine in the intracellular. L-serine ammonia-lyase (EC 4.2.1.13, 4.3.1.15, 4.3.1.17, 4.3.1.19), encoded by HFELIS_RS02015 or MetaCyc_GHMC_403_MONOMER.
- H(+) + CMP + 3-sn-phosphatidyl-L-serine <=> a CDP-diacylglycerol + L-serine in the intracellular. CDP-diacylglycerol:L-serine 3-phosphatidyltransferase (EC 2.7.8.8), encoded by pssA or MetaCyc_GHMC_1264_MONOMER.
- H2O + D-glyceraldehyde 3-phosphate + L-tryptophan zwitterion <=> L-serine + (1S,2R)-1-C-(indol-3-yl)glycerol 3-phosphate(2-) in the intracellular. L-serine hydro-lyase [adding 1-C-(indol-3-yl)glycerol 3-phosphate; L-tryptophan and glyceraldehyde-3-phosphate-forming] (EC 4.2.1.20), encoded by trpB or trpA or MetaCyc_GHMC_176_MONOMER or MetaCyc_GHMC_189_MONOMER.
- L-serine + glyoxylate <=> glycine + 3-hydroxypyruvate in the intracellular. L-Serine:glyoxylate aminotransferase (EC 2.6.1.45), encoded by HFELIS_RS06485.
- H2O + sarcosine + dioxygen <=> hydrogen peroxide + glycine + formaldehyde in the intracellular. sarcosine:oxygen oxidoreductase (demethylating) (EC 1.5.3.1), no gene assigned.
- H2O + L-cystathionine dizwitterion <=> homocysteine zwitterion + L-serine in the intracellular. L-serine hydro-lyase (adding homocysteine; L-cystathionine-forming) (EC 4.2.1.22), encoded by MetaCyc_GHMC_116_MONOMER or MetaCyc_GHMC_709_MONOMER.
- NH4(+) + dihydrolipoylprotein + (6R)-5,10-methylenetetrahydrofolate <=> (6S)-5,6,7,8-tetrahydrofolate + S(8)-aminomethyldihydrolipoylprotein in the intracellular. S-aminomethyldihydrolipoylprotein:(6S)-tetrahydrofolate aminomethyltransferase (ammonia-forming) (EC 2.1.2.10), encoded by HFELIS_RS06485.
- 2-oxoglutarate + O-phospho-L-serine <=> 3-phospho-hydroxypyruvate + L-glutamate in the intracellular. 3-Phosphoserine:2-oxoglutarate aminotransferase (EC 2.6.1.52), no gene assigned.
- H2O + L-cystathionine dizwitterion <=> NH4(+) + 2-oxobutanoate + L-cysteine zwitterion in the intracellular. L-cystathionine cysteine-lyase (deaminating; 2-oxobutanoate-forming) (EC 4.4.1.1), encoded by MetaCyc_GHMC_116_MONOMER.
- NH4(+) + hydrogen peroxide + methylglyoxal <=> ammonioacetone + H2O + dioxygen in the intracellular. aminoacetone:oxygen oxidoreductase(deaminating) (EC 1.4.3.21, 1.4.3.4), no gene assigned.